# Biosynthesis of nucleotide sugars - Georgenia phoenicis
KEGG pathway gpe01250
Organism: Georgenia phoenicis (Prokaryotes > Bacteria > Actinomycetota > Georgenia)
Projected from a reference pathway through KEGG orthologs, so not all of it need apply to this organism.
Only part of this genome's gene assignments is listed here.
Class: Pathway map

## UDP-GlcNAc biosynthesis, prokaryotes, Fru-6P => UDP-GlcNAc (module M00909, complete in this genome)
Step 1: D-Fructose 6-phosphate => D-Glucosamine 6-phosphate. Reaction R00768.
Step 2: D-Glucosamine 6-phosphate => alpha-D-Glucosamine 1-phosphate. Reaction R02060.
Step 3: alpha-D-Glucosamine 1-phosphate => N-Acetyl-alpha-D-glucosamine 1-phosphate. Acetyl-CoA + alpha-D-Glucosamine 1-phosphate <=> CoA + N-Acetyl-alpha-D-glucosamine 1-phosphate (R05332, EC 2.3.1.157). Catalysed by bifunctional UDP-N-acetylglucosamine pyrophosphorylase / glucosamine-1-phosphate N-acetyltransferase: glmU (AA0005_16450).
Step 4: N-Acetyl-alpha-D-glucosamine 1-phosphate => UDP-N-acetyl-alpha-D-glucosamine. UTP + N-Acetyl-alpha-D-glucosamine 1-phosphate <=> Diphosphate + UDP-N-acetyl-alpha-D-glucosamine (R00416, EC 2.7.7.23). Catalysed by bifunctional UDP-N-acetylglucosamine pyrophosphorylase / glucosamine-1-phosphate N-acetyltransferase: glmU.

## Further reactions
* dTDP-glucose => dTDP-4-oxo-6-deoxy-D-glucose. dTDP-glucose <=> dTDP-4-oxo-6-deoxy-D-glucose + H2O (R06513, EC 4.2.1.46). Catalysed by dTDP-glucose 4,6-dehydratase: rfbB (AA0005_15460).
* alpha-D-Glucose 6-phosphate => D-Glucose 1-phosphate. D-Glucose 1-phosphate <=> alpha-D-Glucose 6-phosphate (R00959, EC 5.4.2.2). Catalysed by phosphoglucomutase: pgm (AA0005_01005).
* UDP-glucose <=> UDP-alpha-D-galactose (R00291, EC 5.1.3.2). Catalysed by UDP-glucose 4-epimerase: galE (AA0005_15730).

## Modules complete in this genome
* UDP-GlcNAc biosynthesis, prokaryotes, Fru-6P => UDP-GlcNAc (M00909)
* UDP-MurNAc biosynthesis, Fru-6P => UDP-MurNAc (M00995)
